DP (cumbof/muODE): glycogen degradation II
Organism: an organism or community that the file does not name
8 reactions and 3 genes.

- Ribose 1-phosphate <=> ribose-5-phosphate in the cytosol. D-Ribose 1,5-phosphomutase (EC 5.4.2.2), encoded by DS996355_1_359 or DS996361_1_124.
- alpha-D-Hexose 1-phosphate <=> alpha-D-Hexose 6-phosphate in the cytosol. alpha-D-Hexose 1-phosphate 1,6-phosphomutase (EC 5.4.2.2), encoded by DS996355_1_359 or DS996361_1_124.
- Phosphate + Starch => Glucose-1-phosphate + Amylose in the cytosol. 1,4-alpha-D-Glucan:orthophosphate alpha-D-glucosyltransferase (EC 2.4.1.1), encoded by DS996355_1_96.
- Glucose-1-phosphate <=> D-glucose-6-phosphate in the cytosol. alpha-D-Glucose 1-phosphate 1,6-phosphomutase (EC 5.4.2.2), encoded by DS996355_1_359 or DS996361_1_124.
- Phosphate + branching glycogen <=> Glucose-1-phosphate + glycogen(n-1)branch in the cytosol. glycogen phosphorylase (EC 2.4.1.1), encoded by DS996355_1_96.
- Glucose-1-phosphate <=> beta-D-Glucose 6-phosphate in the cytosol. alpha-D-glucose 1,6-phosphomutase (EC 5.4.2.2), encoded by DS996355_1_359 or DS996361_1_124.
- Ribose 1-phosphate <=> alpha-D-Ribose 5-phosphate in the cytosol. D-Ribose 1,5-phosphomutase (EC 5.4.2.2), encoded by DS996355_1_359 or DS996361_1_124.
- Phosphate + Dextrin => Glucose-1-phosphate + Amylose in the cytosol. R06185 (EC 2.4.1.1), encoded by DS996355_1_96.

Genes: DS996355_1_359, DS996361_1_124, DS996355_1_96